EMBL GEMs Streptococcus gallolyticus subsp gallolyticus DSM 16831: Pyruvate metabolism
Organism: Streptococcus gallolyticus subsp gallolyticus DSM 16831
10 reactions and 8 genes.
The model file names no subsystems; reactions are grouped by the subsystem or pathway that their identifiers have in BiGG, VMH, KEGG or MetaCyc, so a group may be only a fragment of its pathway.

1. Acetate kinase (ACKr), EC 2.7.2.15
   Acetate + ATP <=> Acetyl phosphate + ADP  (cytosol)
   Genes: WP_061458770.1

2. Phosphotransacetylase (PTAr), EC 2.3.1.8
   Acetyl-CoA + Phosphate <=> Acetyl phosphate + CoA  (cytosol)
   Genes: pta

3. Aldose reductase (acetol) (ALR3)
   Acetol + H+ + NADPH => (S)-Propane-1,2-diol + NADP+  (cytosol)

4. D-lactate dehydrogenase (LDH_D), EC 1.1.1.28
   D-Lactate + NAD+ <=> H+ + NADH + Pyruvate  (cytosol)
   Genes: FOC63_RS08535

5. Pyruvate formate lyase (PFL), EC 2.3.1.54
   CoA + Pyruvate => Acetyl-CoA + Formate  (cytosol)
   Genes: WP_077497688.1 or (WP_012962390.1 and WP_077497688.1)

6. Acetaldehyde dehydrogenase (acetylating) (ACALD), EC 1.2.1.10
   Acetaldehyde + CoA + NAD+ <=> Acetyl-CoA + H+ + NADH  (cytosol)
   Genes: adhE

7. Acetaldehyde dehydrogenase (ADHEr)
   Acetyl-CoA + 2 H+ + 2 NADH => CoA + Ethanol + 2 NAD+  (cytosol)
   Genes: adhE

8. Alcohol dehydrogenase (ethanol) (ALCD2x), EC 1.1.1.71
   Ethanol + NAD+ <=> Acetaldehyde + H+ + NADH  (cytosol)
   Genes: adhE or WP_074657748.1 or WP_077497840.1

9. Alcohol dehydrogenase  reverse rxn  acetaldehyde   ethanol (ALCD2ir), EC 1.1.1.71
   Acetaldehyde + H+ + NADH => Ethanol + NAD+  (cytosol)
   Genes: adhE or WP_077497840.1

10. Oxaloacetate decarboxylase sodium pump (OAADCS)
   H+ [cytosol] + 2 Sodium [cytosol] + Oxaloacetate [cytosol] => CO2 [cytosol] + Pyruvate [cytosol] + 2 Sodium [periplasm]